A KEGG organism pathway
Organism: Tissierella sp. Yu-01 (Prokaryotes > Bacteria > other Bacillota > Tissierella)
Projected from a reference pathway through KEGG orthologs, so not all of it need apply to this organism.

[Genes]
* mutS (P3962_03990): DNA mismatch repair protein MutS [K03555]
* P3962_04805: endonuclease MutS2 [K07456]
* mutL (P3962_03995): DNA mismatch repair endonuclease MutL [K03572]
* P3962_06770: ATP-dependent helicase [K03657; EC 5.6.2.4]
* xseA (P3962_03830): exodeoxyribonuclease VII large subunit [K03601; EC 3.1.11.6]
* xseB (P3962_03835): exodeoxyribonuclease VII small subunit [K03602; EC 3.1.11.6]
* recJ (P3962_04590): single-stranded-DNA-specific exonuclease RecJ [K07462; EC 3.1.-.-]
* P3962_11550: single-stranded DNA-binding protein [K03111]
* P3962_00960: DNA polymerase III subunit alpha [K02337; EC 2.7.7.7]
* polC (P3962_05025): DNA polymerase III subunit alpha [K03763; EC 2.7.7.7]
* dnaN (P3962_11335): DNA polymerase III subunit beta [K02338; EC 2.7.7.7]
* dnaX (P3962_11830): DNA polymerase III subunit gamma/tau [K02343; EC 2.7.7.7]
* holA (P3962_02960): DNA polymerase III subunit delta [K02340; EC 2.7.7.7]
* holB (P3962_12250): DNA polymerase III subunit delta' [K02341; EC 2.7.7.7]
* ligA (P3962_14485): NAD-dependent DNA ligase LigA [K01972; EC 6.5.1.2]
* P3962_05810: DNA adenine methylase [K06223; EC 2.1.1.72]

This pathway is Mismatch repair - Tissierella sp. Yu-01.
KEGG pathway tis03430
Class: Genetic Information Processing > Replication and repair
